Phosphatidylethanolamine Biosynthesis PE(20:3(5Z,8Z,11Z)-O(14R,15S)/16:0) (SMP0127381, PW129000)

Organism: Homo sapiens
Category: Metabolic

Reactions among these elements
1. Ethanolamine + Adenosine triphosphate => O-Phosphoethanolamine + Adenosine diphosphate + Hydrogen Ion; catalysed by Choline/ethanolamine kinase (CHKA)
2. Cytidine triphosphate + O-Phosphoethanolamine => Pyrophosphate + CDP-ethanolamine; catalysed by Ethanolamine-phosphate cytidylyltransferase (PCYT2)

Proteins
Choline/ethanolamine kinase (CHKB, Q9Y259); Ethanolamine-phosphate cytidylyltransferase (PCYT2, Q99447); PhosphatidylSerine SYnthase; Choline/EthanolaminePhosphoTransferase

Genes in the diagram
CHKA, PTDSS1, PISD, CEPT1

Metabolites
Adenosine diphosphate; Adenosine triphosphate; Carbon dioxide; CDP-ethanolamine; Choline; Cytidine monophosphate; Cytidine triphosphate; Ethanolamine; Hydrogen Ion; L-Serine; O-Phosphoethanolamine; Phosphatidylcholine; Pyrophosphate

Summary
Phosphatidylethanolamines (PE) are a class of phospholipids that incorporate a phosphoric acid headgroup into a diacylglycerol backbone. They are the second most abundant phospholipid in eukaryotic cell membranes, and contrary to phosphatidylcholine, it is concentrated with phosphatidylserine in the cell membrane's inner leaflet. In Homo sapiens, there exist two phosphatidylethanolamine biosynthesis pathways. In the visualization, all enzymes that are dark green in colour are membrane-localized. The first pathway synthesizes phosphatidylethanolamine from ethanolamine via the Kennedy pathway. First, the cytosol-localized enzyme choline/ethanolamine kinase catalyzes the conversion of choline into phosphocholine. Second, choline-phosphate cytidylyltransferase, localized to the endoplasmic reticulum membrane, catalyzes the conversion of phosphocholine to CDP-choline. Last, choline/ethanolaminephosphotransferase catalyzes phosphatidylcholine biosynthesis from CDP-choline. It requires either magnesium or manganese ions as cofactors. Phosphatidylethanolamine is also synthesized from phosphatidylserine at the mitochondrial inner membrane by phosphatidylserine decarboxylase. Phosphatidylserine, itself, is synthesized using a base-exchange reaction with phosphatidylcholine. This reaction is catalyzed by phosphatidylserine synthase which is located in the endoplasmic reticulum membrane.

References
PMID 22791820, PMID 10893425, PMID 19915674, PMID 1618328, PMID 16554811, PMID 15489334, PMID 9083101, PMID 14702039